# Cardiolipin Biosynthesis CL(i-15:0/i-15:0/18:2(9Z,11Z)/i-22:0) (PW599659)

Organism: Bos taurus
Category: Metabolic
Propagated by homology from PW450982

## Reactions among these elements
1. Dihydroxyacetone phosphate + NADH => Glycerol 3-phosphate + NAD; catalysed by Glycerol-3-phosphate dehydrogenase [NAD(+)], cytoplasmic (GPD1)
2. Isopentadecanoyl-CoA + Glycerol 3-phosphate => Coenzyme A + LysoPA(i-15:0/0:0); catalysed by Glycerol-3-phosphate acyltransferase

## Proteins
Glycerol-3-phosphate dehydrogenase [NAD(+)], cytoplasmic (GPD1, Q5EA88); Glycerol-3-phosphate dehydrogenase [NAD(+)], cytoplasmic (GPD1, Q2HJE6); Phosphatidate cytidylyltransferase 2 (CDS2, A0JNC1); CDP-diacylglycerol--glycerol-3-phosphate 3-phosphatidyltransferase, mitochondrial (PGS1, Q2KJ28); Glycerol-3-phosphate acyltransferase; 1-Acyl-sn-glycerol-3-phosphate acyltransferase epsilon; Phosphatidylglycerophosphatase and protein-tyrosine phosphatase 1; Cardiolipin synthase

## Genes in the diagram
GPAM, AGPAT4, PTPMT1, CRLS1

## Metabolites
CDP-DG(18:2(9Z,11Z)/i-22:0); CDP-DG(i-15:0/i-15:0); Coenzyme A; Cytidine monophosphate; Cytidine triphosphate; Dihydroxyacetone phosphate; Glycerol 3-phosphate; Hydrogen Ion; Isopentadecanoyl-CoA; LysoPA(i-15:0/0:0); NAD; NADH; PA(i-15:0/i-15:0); PG(16:0/16:0); Phosphate; Pyrophosphate; Water

## Description
Cardiolipin (CL) is an important component of the inner mitochondrial membrane where it constitutes about 20% of the total lipid composition. It is essential for the optimal function of numerous enzymes that are involved in mitochondrial energy metabolism (Wikipedia). Cardiolipin biosynthesis occurs mainly in the mitochondria, but there also exists an alternative synthesis route for CDP-diacylglycerol that takes place in the endoplasmic reticulum. This second route may supplement this pathway. All membrane-localized enzymes are coloured dark green in the image. First, dihydroxyacetone phosphate (or glycerone phosphate) from glycolysis is used by the cytosolic enzyme glycerol-3-phosphate dehydrogenase [NAD(+)] to synthesize sn-glycerol 3-phosphate. Second, the mitochondrial outer membrane enzyme glycerol-3-phosphate acyltransferase esterifies an acyl-group to the sn-1 position of sn-glycerol 3-phosphate to form 1-acyl-sn-glycerol 3-phosphate (lysophosphatidic acid or LPA). Third, the enzyme 1-acyl-sn-glycerol-3-phosphate acyltransferase converts LPA into phosphatidic acid (PA or 1,2-diacyl-sn-glycerol 3-phosphate) by esterifying an acyl-group to the sn-2 position of the glycerol backbone. PA is then transferred to the inner mitochondrial membrane to continue cardiolipin synthesis. Fourth, magnesium-dependent phosphatidate cytidylyltransferase catalyzes the conversion of PA into CDP-diacylglycerol. Fifth, CDP-diacylglycerol--glycerol-3-phosphate 3-phosphatidyltransferase synthesizes phosphatidylglycerophosphate (PGP). Sixth, phosphatidylglycerophosphatase and protein-tyrosine phosphatase dephosphorylates PGP to form phosphatidylglycerol (PG). Last, cardiolipin synthase catalyzes the synthesis of cardiolipin by transferring a phosphatidyl group from a second CDP-diacylglycerol to PG. It requires a divalent metal cation cofactor.